Nucleotides and nucleic acids in Bacillus subtilis subsp. subtilis str. 168
Subsystem of bsub (cdanielmachado/carveme), a genome-scale metabolic model of Bacillus subtilis subsp. subtilis str. 168. It holds 14 reactions and 10 genes.
The model file names no subsystems; reactions are grouped by the subsystem or pathway that their identifiers have in BiGG, VMH, KEGG or MetaCyc, so a group may be only a fragment of its pathway.

1. 3  nucleotidase  3  AMP (3NUCLE1), EC 3.1.3.6
   3 AMP + H2O <-> Adenosine + Phosphate  (cytosol)
   Genes: yfkN

2. 3  nucleotidase  3  UMP (3NUCLE2), EC 3.1.3.6
   3 UMP + H2O <-> Phosphate + Uridine  (cytosol)
   Genes: yfkN

3. 3  nucleotidase  3  cMP (3NUCLE3), EC 3.1.3.6
   3 CMP + H2O <-> Cytidine + Phosphate  (cytosol)
   Genes: yfkN

4. 3  nucleotidase  guanosine 3  phosphate (3NUCLE4), EC 3.1.3.6
   Guanosine 3 phosphate + H2O <-> Guanosine + Phosphate  (cytosol)
   Genes: yfkN

5. Deoxycytidine kinase (ADADir), EC 2.7.1.145, 2.7.1.213, 2.7.1.74
   ATP + Deoxycytidine -> ADP + DCMP + H+  (cytosol)
   Genes: dck

6. Deoxyinosine kinase (DINSK)
   ATP + Deoxyinosine -> ADP + DIMP C10H12N4O7P + H+  (cytosol)
   Genes: dgk

7. NAD kinase  GTP (NADK1), EC 2.7.1.23
   GTP + Nicotinamide adenine dinucleotide -> GDP + H+ + Nicotinamide adenine dinucleotide phosphate  (cytosol)
   Genes: ppnKA

8. NAD kinase  dATP (NADK2), EC 2.7.1.23
   DATP + Nicotinamide adenine dinucleotide -> DADP + H+ + Nicotinamide adenine dinucleotide phosphate  (cytosol)
   Genes: ppnKA

9. NAD kinase  dGTP (NADK3), EC 2.7.1.23
   DGTP + Nicotinamide adenine dinucleotide -> DGDP + H+ + Nicotinamide adenine dinucleotide phosphate  (cytosol)
   Genes: ppnKA

10. NAD kinase  dCTP (NADK4), EC 2.7.1.23
   DCTP + Nicotinamide adenine dinucleotide -> DCDP + H+ + Nicotinamide adenine dinucleotide phosphate  (cytosol)
   Genes: ppnKA

11. NAD kinase  dTTP (NADK5), EC 2.7.1.23
   DTTP + Nicotinamide adenine dinucleotide -> DTDP + H+ + Nicotinamide adenine dinucleotide phosphate  (cytosol)
   Genes: ppnKA

12. Phosphoribosylformylglycinamidine synthase (PRFGS_1), EC 6.3.5.3
   ATP + N2-Formyl-N1-(5-phospho-D-ribosyl)glycinamide + L-Glutamine + H2O -> ADP + 2-(Formamido)-N1-(5-phospho-D-ribosyl)acetamidine + L-Glutamate + 2 H+ + Phosphate  (cytosol)
   Genes: purS and purQ and purL

13. Phosphoribosylaminoimidazole synthetase (PRAIS_1), EC 6.3.3.1
   ATP + 2-(Formamido)-N1-(5-phospho-D-ribosyl)acetamidine -> ADP + 5-amino-1-(5-phospho-D-ribosyl)imidazole + H+ + Phosphate  (cytosol)
   Genes: purM

14. Uricase (URIC), EC 1.7.3.3
   2 H2O + O2 + Urate -> Allantoin + CO2 + Hydrogen peroxide  (cytosol)
   Genes: pucL or pucM